One subsystem of AGORA2 Enterococcus faecium E1071, a genome-scale metabolic model of Enterococcus faecium E1071, version 2.01: 4 reactions and 2 genes.

reaction | equation | compartment | EC | gene rule | PMID
Chloramphenicol Microbiota nitroreduction | Chloramphenicol + H+ + NADPH ⇌ H2O + NADP+ + Nitrosochloramphenicol | cytosol | - | 535205.4.2341.peg | -
Clonazepam Microbiota nitroreduction | Clonazepam + 3 H+ + 3 NADPH ⇌ 7-Aminoclonazepam + 2 H2O + 3 NADP+ | cytosol | - | 535205.4.2341.peg | -
Cytidine Deaminase (Gemcitabine) | Gemcitabine + H2O + H+ → 2,2-Difluorodeoxyuridine + Ammonium | cytosol | - | 535205.4.691.peg | -
Nitrazepam Microbiota nitroreduction | 3 H+ + 3 NADPH + Nitrazepam, Benzalin, Neozepam ⇌ 7-Amino Nitrozepam + 2 H2O + 3 NADP+ | cytosol | - | 535205.4.2341.peg | -

Subsystem: Drug metabolism